Lactobacillus kisonensis F0435 (Tjmoutinho/Lactobacillus): Cysteine and methionine metabolism
Organism: Lentilactobacillus kisonensis F0435
15 reactions and 16 genes.
The model file names no subsystems; reactions are grouped by the subsystem or pathway that their identifiers have in BiGG, VMH, KEGG or MetaCyc, so a group may be only a fragment of its pathway.

1. acetyl-CoA:L-serine O-acetyltransferase (rxn00423_c), EC 2.3.1.30
   Acetyl-CoA + L-Serine => CoA + O-Acetyl-L-serine  (cytosol)
   Genes: 797516_._3_._peg_._2281

2. Methylthioadenosine methylthioribohydrolase (rxn01021_c), EC 3.2.2.16, 3.2.2.9
   H2O + 5-Methylthioadenosine <=> Adenine + 5-Methylthio-D-ribose  (cytosol)
   Genes: 797516_._3_._peg_._264 and 797516_._3_._peg_._264

3. S-Adenosyl-L-homocysteine homocysteinylribohydrolase (rxn00143_c), EC 3.2.2.9
   H2O + S-Adenosyl-homocysteine <=> Adenine + S-Ribosylhomocysteine  (cytosol)
   Genes: 797516_._3_._peg_._264 and 797516_._3_._peg_._264

4. L-Cysteine hydrogen-sulfide-lyase (deaminating; pyruvate-forming) (rxn00566_c), EC 4.1.99.1, 4.4.1.1, 4.4.1.28
   H2O + L-Cysteine => NH3 + Pyruvate + H+ + H2S  (cytosol)
   Genes: 797516_._3_._peg_._1873 or 797516_._3_._peg_._2280

5. O4-succinyl-L-homoserine:hydrogen sulfide S-(3-amino-3-carboxypropyl)transferase (rxn05957_c), EC 2.5.1.-, 2.5.1.48
   H2S + O-Succinyl-L-homoserine => Succinate + Homocysteine  (cytosol)
   Genes: 797516_._3_._peg_._201 or 797516_._3_._peg_._202

6. 5-Methyltetrahydropteroyltri-L-glutamate:L-homocysteine S-methyltransferase (rxn03052_c), EC 2.1.1.14
   Homocysteine + 5-Methyltetrahydropteroyltri-L-glutamate <=> L-Methionine + Tetrahydropteroyltri-L-glutamate  (cytosol)
   Genes: 797516_._3_._peg_._2284

7. ATP:L-methionine S-adenosyltransferase (rxn00126_c), EC 2.5.1.6
   H2O + ATP + L-Methionine => Phosphate + PPi + S-Adenosyl-L-methionine + H+  (cytosol)
   Genes: 797516_._3_._peg_._2965

8. 2-keto-4-methylthiobutyrate transamination (rxn05108_c), EC 2.6.1.5, 2.6.1.57
   L-Glutamate + 4-methylthio 2-oxobutyrate <=> 2-Oxoglutarate + L-Methionine  (cytosol)
   Genes: 797516_._3_._peg_._420

9. 5-Methyltetrahydrofolate:L-homocysteine S-methyltransferase (rxn00693_c), EC 2.1.1.13
   Homocysteine + 5-Methyltetrahydrofolate <=> L-Methionine + Tetrahydrofolate  (cytosol)
   Genes: 797516_._3_._peg_._2760

10. S-Adenosyl-L-homocysteine hydrolase (rxn00141_c), EC 3.3.1.1
   H2O + S-Adenosyl-homocysteine <=> Homocysteine + Adenosine  (cytosol)
   Genes: 797516_._3_._peg_._2073

11. O-acetyl-L-homoserine:hydrogen sulfide S-(3-amino-3-carboxypropyl)transferase (rxn00952_c), EC 2.5.1.49, 4.2.99.10
   H2S + O-Acetyl-L-homoserine => Acetate + Homocysteine  (cytosol)
   Genes: 797516_._3_._peg_._201 or 797516_._3_._peg_._202

12. Acetyl-CoA:L-homoserine O-acetyltransferase (rxn01303_c), EC 2.3.1.31
   Acetyl-CoA + L-Homoserine => CoA + O-Acetyl-L-homoserine  (cytosol)
   Genes: 797516_._3_._peg_._847

13. O-acetyl-L-homoserine acetate-lyase (L-homocysteine forming) (rxn06078_c)
   H2S2O3 + O-Acetyl-L-homoserine + trdrd => Acetate + H+ + Sulfite + Homocysteine + trdox  (cytosol)
   Genes: 797516_._3_._peg_._201 or 797516_._3_._peg_._202

14. 3-Mercaptolactate:NAD+ oxidoreductase (rxn02228_c), EC 1.1.1.27
   NAD + 3-Mercaptolactate <=> NADH + H+ + Mercaptopyruvate  (cytosol)
   Genes: 797516_._3_._peg_._1572 or 797516_._3_._peg_._200 or 797516_._3_._peg_._2147

15. Succinyl-CoA:L-homoserine O-succinyltransferase (rxn01304_c), EC 2.3.1.46
   Succinyl-CoA + L-Homoserine => CoA + O-Succinyl-L-homoserine  (cytosol)
   Genes: 797516_._3_._peg_._849

Genes: 797516_._3_._peg_._2281, 797516_._3_._peg_._264, 797516_._3_._peg_._201, 797516_._3_._peg_._202, 797516_._3_._peg_._2284, 797516_._3_._peg_._1873, 797516_._3_._peg_._2280, 797516_._3_._peg_._2965, 797516_._3_._peg_._847, 797516_._3_._peg_._1572, 797516_._3_._peg_._200, 797516_._3_._peg_._2147, 797516_._3_._peg_._420, 797516_._3_._peg_._2760, 797516_._3_._peg_._2073, 797516_._3_._peg_._849